Reactions with no subsystem in Gardnerella vaginalis
Subsystem of 2702.461 (emmamglass/bacterialvaginosis_interactions), a genome-scale metabolic model of Gardnerella vaginalis. It holds 91 reactions and 42 genes.
Gene identifiers with a prefix, such as azt:TSH58p_03810, appear to be sequence matches in KEGG and can belong to other species.

1. ATP:adenylylsulfate 3'-phosphotransferase, EC 2.7.1.25
   Adenylylselenate + ATP ⇌ 3'-Phosphoadenylylselenate + ADP + H+  (cytosol)
   Genes: azt:TSH58p_03810 or abq:ABAZ39_06030 or pcay:FRD00_13355 or pmob:HG718_01310 or rpe:RPE_1761 or rpd:RPD_1153

2. O3-Acetyl-L-serine acetate-lyase (adding hydrogen sulfide), EC 2.5.1.47, 2.5.1.49
   H2S2O3 + O-Acetyl-L-serine + trdrd ⇌ Acetate + Sulfite + L-Cysteine + trdox + H+  (cytosol)
   Genes: gva:HMPREF0424_0549 or gva:HMPREF0424_0640 or pfla:Pflav_073950

3. Citrate Oxaloacetate-Lyase (Forming Acetate From The Pro-S Carboxymethyl Group Of Citrate), EC 4.1.3.6
   Citrate ⇌ Acetate + Oxaloacetate  (cytosol)

4. Hydrogen Sulfide Nadp Oxidoreductase
   3 H2O + NADP + H2S ⇌ NADPH + 5 H+ + Sulfite  (cytosol)

5. Protein biosynthesis
   0.5 L-Alanine + 0.25 L-Arginine + 0.5 L-Asparagine + 0.5 L-Aspartate + 0.05 L-Cysteine + 0.25 L-Glutamine + 0.5 L-Glutamate + 0.5 Glycine + 0.05 L-Histidine + 0.5 L-Isoleucine + 0.5 L-Leucine + 0.5 L-Lysine + 0.25 L-Methionine + 0.5 L-Phenylalanine + 0.25 L-Proline + 0.5 L-Serine + 0.5 L-Threonine + 0.05 L-Tryptophan + 0.25 L-Tyrosine + 0.5 L-Valine + H2O + 20 ATP → Protein biosynthesis + 20 ADP + 20 Phosphate  (cytosol)

6. Biomass Reaction
   0.4 Protein biosynthesis + 0.15 RNA transcription + 0.05 DNA replication + 0.05 Lipid + 0.2 Cell Wall polymer + 0.2 Cofactor Pool + 20 H2O + 20 ATP → Biomass + 20 ADP + 20 Phosphate  (cytosol)

7. Fructokinase, EC 2.7.1.1, 2.7.1.4
   ATP + D-Fructose ⇌ ADP + H+ + D-fructose-6-phosphate  (cytosol)
   Genes: gva:HMPREF0424_0462

8. Pled, EC 2.7.7.65
   2 GTP ⇌ cdiGMP + 2 PPi + 2 H+  (cytosol)
   Genes: cpaf:C6V80_04745 or gba:J421_2715 or mbu:Mbur_1899 or bmx:BMS_2753 or pcay:FRD00_28285 or wsu:WS0344 or nam:NAMH_1049

9. Alpha-Amylase, Amy3, Putative / 1,4-Alpha-D-Glucan Glucanohydrolase, Putative, EC 3.2.1.1
   Starch ⇌ Dextrin  (cytosol)
   Genes: gva:HMPREF0424_1294 or lfb:C1X05_08485 or gva:HMPREF0424_0609

10. N-Acetylmuramoyl-Ala amidohydrolase, EC 3.5.1.28
   N-Acetylmuramoyl-Ala + H2O ⇌ N-Acetyl-D-muramoate + L-Alanine  (cytosol)
   Genes: lagl:BEN83_03485 or cth:Cthe_0605 or aur:HMPREF9243_1865

11. aminopeptidase (ala-leu)
   L-ala-L-leu + H2O ⇌ L-Alanine + L-Leucine  (cytosol)

12. aminopeptidase (ala-his)
   L-ala-L-his + H2O ⇌ L-Histidine + L-Alanine  (cytosol)

13. Ornithine Ketoacid Aminotransferase, EC 2.6.1.13
   Pyruvate + Ornithine ⇌ L-Alanine + L-Glutamate5-semialdehyde  (cytosol)

14. aminopeptidase (ala-gln)
   L-ala-L-gln + H2O ⇌ L-Alanine + L-Glutamine  (cytosol)

15. aminopeptidase (met-ala)
   L-met-L-ala + H2O ⇌ L-Alanine + L-Methionine  (cytosol)

16. para-aminobenzoate synthetase component II
   L-Glutamine + Chorismate → Pyruvate + L-Glutamate + H+ + ABEE  (cytosol)

17. (S)-2-Acetolactate pyruvate-lyase (carboxylating), EC 2.2.1.6
   2-Hydroxyethyl-ThPP + Pyruvate ⇌ TPP + (2S)-2-hydroxy-2-methyl-3-oxobutanoate  (cytosol)
   Genes: gva:HMPREF0424_1043

18. (S)-2-Aceto-2-hydroxybutanoate pyruvate-lyase (carboxylating), EC 2.2.1.6
   2-Oxobutyrate + 2-Hydroxyethyl-ThPP ⇌ 2-Aceto-2-hydroxybutanoate + TPP  (cytosol)
   Genes: gva:HMPREF0424_1043

19. 2-Acetolactate pyruvate-lyase (carboxylating), EC 2.2.1.6
   Pyruvate + 2-Hydroxyethyl-ThPP ⇌ TPP + ALCTT  (cytosol)
   Genes: gva:HMPREF0424_1043

20. Pyruvate Oxidase (2)
   H2O + 1.5 O2 + Phosphate + Pyruvate + H+ ⇌ CO2 + 2 H2O2 + Acetylphosphate  (cytosol)

21. Cofactor Pool
   0.005 Na+ + 0.005 Fe2+ + 0.005 K+ + 0.005 BIOT + 0.005 PAN + 0.005 Pyridoxol + 0.005 Folate + 0.005 Nicotinamide + 0.005 ABEE + 0.005 Riboflavin + 0.005 Thiamin + 0.005 Co2+ + 0.005 Mn2+ + 0.005 Mg + 0.005 Ca2+ + 0.005 Cl- + 0.005 Acetyl-CoA + 0.0005 CoA + 0.0005 FAD + 0.005 NAD + 0.005 NADH + 0.005 NADP + 0.005 NADPH + 0.005 ATP + 0.005 ADP + 0.5 Phosphate + 0.005 PPi + 0.005 GTP + 0.005 GDP → Cofactor Pool  (cytosol)

22. tRNA-guanine:queuine tRNA-ribosyltransferase, EC 2.4.2.29
   Base Q + tRNA guanine ⇌ tRNA queuine + Guanine  (cytosol)
   Genes: gva:HMPREF0424_1343

23. CTP:tRNA cytidylyltransferase, EC 2.7.7.72
   CTP + tRNA with a 3' cytidine ⇌ tRNA with a 3' CC + PPi + H+  (cytosol)
   Genes: chu:CHU_2535

24. ATP:tRNA adenylyltransferase, EC 2.7.7.72
   tRNA with a 3' CC + ATP ⇌ tRNA with a 3' CCA end + PPi + H+  (cytosol)
   Genes: chu:CHU_2535

25. Os03g0599800 protein, EC 5.4.99.30
   UDP-L-arabinofuranose ⇌ UDP-L-arabinose  (cytosol)
   Genes: lacy:A4V08_23345 or gva:HMPREF0424_1179

26. Atp:L-Selenomethione S-Adenosyltransferase, EC 2.5.1.6
   H2O + ATP + Selenomethionine ⇌ Se-Adenosylselenomethionine + Phosphate + PPi + H+  (cytosol)
   Genes: ccb:Clocel_3988 or gva:HMPREF0424_0913

27. dTDPglucose 4-epimerase, EC 5.1.3.2
   dTDPglucose ⇌ dTDP-galactose  (cytosol)
   Genes: gva:HMPREF0424_1119

28. ATP:N-acetyl-D-glucosamine 1-phosphotransferase, EC 2.7.1.162
   N-Acetyl-beta-D-glucosamine + ATP ⇌ 2-acetamido-2-deoxy-1-O-phosphonato-alpha-D-glucopyranose + ADP + H+  (cytosol)
   Genes: mro:MROS_1678

29. Monocarboxylic acid amide amidohydrolase, EC 3.5.1.4
   Monocarboxylic acid amide + H2O ⇌ Carboxylic acid + NH3  (cytosol)
   Genes: lagg:B0E33_10030

30. R05617_c
   14 Farnesylfarnesylgeraniol + 37 1-4-Dihydroxy-2-naphthoate ⇌ 47 2dmmq7 + 27 CO2 + 14 PPi + 135 H+  (cytosol)
   Genes: gva:HMPREF0424_0615

31. biotin carboxylase, EC 6.3.4.14
   ATP + H2CO3 + Holo-[carboxylase] ⇌ Carboxybiotin-carboxyl-carrier protein + ADP + Phosphate + H+  (cytosol)
   Genes: gva:HMPREF0424_1199

32. Biotin synthase
   Dethiobiotin + H2O + ATP + 2 NAD + H2S → 2 NADH + PPi + AMP + 3 H+ + BIOT  (cytosol)

33. UDP-N-acetylmuramate:L-alanyl-gamma-D-glutamyl-meso-diaminopimelate-D-alanine ligase
   L-alanine-D-glutamate-meso-2,6-diaminoheptanedioate-D-alanine + ATP + UDP-MurNAc ⇌ ADP + Phosphate + H+ + UDP-N-acetylmuramoyl-L-alanyl-D-gamma-glutamyl-meso-2,6-diaminopimelate-D-alanine  (cytosol)

34. UDP-N-acetylmuramoyl-L-alanyl-D-gamma-glutamyl-meso-2,6-diaminopimelate-D-alanine L,D-carboxypeptidase
   UDP-N-acetylmuramoyl-L-alanyl-D-gamma-glutamyl-meso-2,6-diaminopimelate-D-alanine + H2O ⇌ D-Alanine + UDP-N-acetylmuramoyl-L-alanyl-D-gamma-glutamyl-meso-2-6-diaminopimelate  (cytosol)

35. acyl carrier protein synthase, mitochondrial
   H2O + CoA → Adenosine 3-5-bisphosphate + 2 H+ + Phosphopantetheine  (cytosol)

36. 3'(2'),5'-BISPHOSPHATE-NUCLEOTIDASE-RXN, EC 3.1.3.7
   Adenosine 3-5-bisphosphate + H2O → Phosphate + AMP  (cytosol)
   Genes: kst:KSMBR1_2007 or dal:Dalk_2742 or gva:HMPREF0424_0442

37. Glycerol-3-Phosphate: Acyl-Coa Acyltransferase (16:0), EC 2.3.1.15
   H+ + Glycerol-3-phosphate + Palmitoyl-CoA ⇌ 1-hexadecanoyl-sn-glycerol 3-phosphate + CoA  (cytosol)

38. palmitoyl-1-acylglycerol-3-phosphate O-acyltransferase, EC 2.3.1.51
   Palmitoyl-CoA + 1-hexadecanoyl-sn-glycerol 3-phosphate ⇌ CoA + 1,2-dihexadecanoyl-sn-glycerol 3-phosphate  (cytosol)

39. CDP-Diacylglycerol pyrophostatase (n-C16:0), EC 3.6.1.26
   CDP-1,2-dihexadecanoylglycerol + H2O ⇌ 1,2-dihexadecanoyl-sn-glycerol 3-phosphate + CMP + H+  (cytosol)

40. diacylglycerol kinase (n-C16:0), EC 2.7.1.107
   ATP + 1,2-Diacyl-sn-glycerol dihexadecanoyl ⇌ ADP + 1,2-dihexadecanoyl-sn-glycerol 3-phosphate  (cytosol)

41. Hydrogen selenide:NADP+ oxidoreductase, EC 1.8.1.2
   3 H2O + 3 NADPH + Selenide ⇌ 3 NADP + 10 H+ + Selenite  (cytosol)

42. Hydrogen-sulfide:ferredoxin oxidoreductase, EC 1.8.7.1
   3 H2O + Selenide + 6 Oxidizedferredoxin ⇌ 7 H+ + Selenite + 6 Reducedferredoxin  (cytosol)

43. CDP-Diacylglycerol pyrophostatase (n-C14:0), EC 3.6.1.26
   CDP-1,2-ditetradecanoylglycerol + H2O ⇌ 1,2-ditetradecanoyl-sn-glycerol 3-phosphate + CMP + H+  (cytosol)

44. myristoyl-1-acylglycerol-3-phosphate O-acyltransferase, EC 2.3.1.51
   H+ + Myristoyl-CoA + 1-tetradecanoyl-sn-glycerol 3-phosphate ⇌ CoA + 1,2-ditetradecanoyl-sn-glycerol 3-phosphate  (cytosol)

45. diacylglycerol kinase (n-C14:0), EC 2.7.1.107
   ATP + 1,2-Diacyl-sn-glycerol ditetradecanoyl ⇌ ADP + 1,2-ditetradecanoyl-sn-glycerol 3-phosphate  (cytosol)

46. R08125, EC 3.5.-.-
   Fructoselysine 6-phosphate + H2O ⇌ L-Lysine + 6-O-phosphonato-alpha-D-glucopyranose  (cytosol)

47. Glucose 6-Phosphate Dehydrogenase (G6P-A), EC 1.1.1.49
   NADP + 6-O-phosphonato-alpha-D-glucopyranose ⇌ NADPH + H+ + 6-phospho-D-glucono-1-5-lactone  (cytosol)
   Genes: gva:HMPREF0424_0185

48. Decaprenyl diphosphate synthase
   7 Isopentenyldiphosphate + Farnesyldiphosphate ⇌ 7 PPi + 7 H+ + (E,E,E,E,E,E,E,Z,Z) Decaprenyl diphosphate  (cytosol)

49. undecaprenyl-diphosphate synthase
   (E,E,E,E,E,E,E,Z,Z) Decaprenyl diphosphate + Isopentenyldiphosphate ⇌ PPi + H+ + Bactoprenyl diphosphate  (cytosol)

50. UTP:Sedoheptulose 7-phosphate 1-phosphotransferase, EC 2.7.1.11
   UTP + Sedoheptulose7-phosphate ⇌ UDP + H+ + Sedoheptulose 1,7-bisphosphate  (cytosol)

51. CTP:Sedoheptulose 7-phosphate 1-phosphotransferase, EC 2.7.1.11
   CTP + Sedoheptulose7-phosphate ⇌ H+ + CDP + Sedoheptulose 1,7-bisphosphate  (cytosol)

52. Myristicoyl-CoA desaturase (n-C14:0CoA -> n-C14:1CoA)
   Myristoyl-CoA + NADPH + O2 + 2 H+ ⇌ Tetradecenoyl-CoA + 2 H2O + NADP  (cytosol)

53. Fatty acid oxidation (double bond on odd num. carbon), peroxisomal
   6 H2O + 6 NAD + 5 O2 + 6 CoA + Tetradecenoyl-CoA ⇌ 6 NADH + 7 Acetyl-CoA + 5 H2O2 + 7 H+  (cytosol)

54. Threonine dehydrogenase
   Acetyl-CoA + Glycine + H2 → CoA + L-Threonine  (cytosol)

55. fatty acid oxidation (tetradecansoyl-CoA), peroxisomal
   3 H2O + 3 NAD + 3 O2 + 3 CoA + Lignoceroyl-CoA ⇌ 3 NADH + 3 Acetyl-CoA + 3 H2O2 + 3 H+ + strcoa  (cytosol)

56. stearoyl-1-acylglycerol-3-phosphate O-acyltransferase, EC 2.3.1.51
   strcoa + 1-octadecanoyl-sn-glycerol 3-phosphate + H+ ⇌ 1,2-dioctadecanoyl-sn-glycerol 3-phosphate + CoA  (cytosol)

57. cardiolipin hydrolase (periplasm, n-C18:0)
   cardiolipin tetraoctadecanoyl + H2O ⇌ 1,2-dioctadecanoyl-sn-glycerol 3-phosphate + Phosphatidylglycerol dioctadecanoyl  (cytosol)

58. Lipid composition
   0.005 Phosphatidylglycerophosphate ditetradecanoyl + 0.005 Phosphatidylglycerophosphate dihexadecanoyl + 0.005 Phosphatidylglycerol dioctadecanoyl + 0.005 Diglucosyl-1,2 dipalmitoylglycerol + 0.005 Diglucosyl-1,2 dimyristoylglycerol + 0.005 Monoglucosyl-1,2 dipalmitoylglycerol + 0.005 Monoglucosyl-1,2 dimyristoylglycerol → Lipid  (cytosol)

59. cardiolipin synthase (periplasmic, n-C18:0)
   2 Phosphatidylglycerol dioctadecanoyl ⇌ Glycerol + cardiolipin tetraoctadecanoyl  (cytosol)

60. myristoyl-UDP-glucosyltransferase (monoglucosyl)
   1,2-Diacyl-sn-glycerol ditetradecanoyl + UDP-glucose ⇌ Monoglucosyl-1,2 dimyristoylglycerol + UDP  (cytosol)

61. myristoyl-UDP-glucosyltransferase (diglucosyl)
   UDP-glucose + Monoglucosyl-1,2 dimyristoylglycerol ⇌ UDP + Diglucosyl-1,2 dimyristoylglycerol  (cytosol)

62. protoporphyrinogen oxidase anaerobic
   ProtoporphyrinogenIX ⇌ 6 H+ + Protoporphyrin  (cytosol)

63. Protoporphyrinogen oxidase, EC 1.3.3.4
   3 O2 + 6 H+ + ProtoporphyrinogenIX ⇌ 6 H2O + Protoporphyrin  (cytosol)

64. palmitoyl-UDP-glucosyltransferase (monoglucosyl)
   1,2-Diacyl-sn-glycerol dihexadecanoyl + UDP-glucose ⇌ UDP + Monoglucosyl-1,2 dipalmitoylglycerol  (cytosol)

65. palmitoyl-UDP-glucosyltransferase (diglucosyl)
   UDP-glucose + Monoglucosyl-1,2 dipalmitoylglycerol ⇌ UDP + Diglucosyl-1,2 dipalmitoylglycerol  (cytosol)

66. aminopeptidase (pro-gly), EC 3.4.11.2
   L-Prolinylglycine + H2O → Glycine + 2 H+ + L-Proline  (cytosol)

67. 5',5'''-P-1,P-4-tetraphosphate phosphorylase
   ADP + GTP + H+ ⇌ H2O + Phosphate + AppppA  (cytosol)

68. myristoyl-glycerol-3-phosphate O-acyltransferase, EC 2.3.1.15
   Glycerol-3-phosphate + Myristoyl-CoA ⇌ 1-tetradecanoyl-sn-glycerol 3-phosphate + CoA  (cytosol)

69. fatty-acid--CoA ligase (n-C24:0), peroxisomal
   ATP + CoA + tetracosanoate → Lignoceroyl-CoA + PPi + AMP + H+  (cytosol)

70. DNA replication
   TTP + dATP + 0.5 dCTP + 0.5 dGTP + 4 ATP + H2O → DNA replication + 4 ADP + 4 Phosphate + PPi  (cytosol)

71. Pyridoxal 5'-Phosphate Synthase (Glutamine Hydrolyzing), EC 4.3.3.6
   NH3 + ribose-5-phosphate + Glyceraldehyde3-phosphate → 4 H2O + Phosphate + Pyridoxal phosphate + H+  (cytosol)

72. rxn41610_c
   Celloheptaose + Phosphate ⇌ Glucose-1-phosphate + Maltohexaose  (cytosol)

73. Maltodextrin phosphorylase (maltohexaose)
   Maltohexaose + Phosphate ⇌ Maltopentaose + Glucose-1-phosphate  (cytosol)

74. Maltodextrin phosphorylase (maltopentaose)
   Phosphate + Maltopentaose ⇌ Maltotetraose + Glucose-1-phosphate  (cytosol)

75. QUINOLINATE-SYNTHE-MULTI-RXN
   O2 + L-Aspartate + Glycerone-phosphate → 2 H2O + Phosphate + H2O2 + H+ + Quinolinate  (cytosol)

76. Nicotinate Nucleotide Pyrophosphate Phosphoribosyltransferase Carboxylating
   3 Quinolinate + H+ + 5 PRPP → 6 PPi + 13 CO + 3 Nicotinate ribonucleotide  (cytosol)

77. RNA transcription
   0.5 CTP + 0.5 UTP + 2 ATP + 0.5 GTP + H2O → RNA transcription + 2 ADP + 2 Phosphate + PPi  (cytosol)

78. Phosphatidylglycerol synthase (n-C14:0), EC 2.7.8.5
   Glycerol-3-phosphate + CDP-1,2-ditetradecanoylglycerol ⇌ CMP + Phosphatidylglycerophosphate ditetradecanoyl  (cytosol)

79. Teichoic acid biosynthesis
   N-Acetyl-beta-D-mannosaminyl-1,4-N-acetyl-D- glucosaminyldiphosphoundecaprenol + CDPglycerol → CMP + Teichoic acid  (cytosol)

80. Gram positive cell wall biosynthesis
   0.05 Teichoic acid + 1.5 generic peptidoglycan (mass) → Cell Wall polymer  (cytosol)

81. Sodium Pump, EC 3.6.3.9, 7.2.2.l
   2 K+ [extracellular] + 3 Na+ [extracellular] + H2O [extracellular] + ATP [cytosol] ⇌ ADP [cytosol] + Phosphate [cytosol] + H+ [cytosol] + 2 K+ [cytosol] + 3 Na+ [cytosol]

82. Phosphatidylglycerol synthase (n-C16:0), EC 2.7.8.5
   Glycerol-3-phosphate + CDP-1,2-dihexadecanoylglycerol ⇌ CMP + Phosphatidylglycerophosphate dihexadecanoyl  (cytosol)

83. Peptidoglycan synthesis
   Undecaprenyl-diphospho-N-acetylmuramoyl-(N-acetylglucosamine)-L-alanyl-gamma-D-glutamyl-L-lysyl-D-alanyl-D-alanine + Undecaprenyl-diphospho-N-acetylmuramoyl--N-acetylglucosamine-L-ala-D-glu-meso-2-6-diaminopimeloyl-D-ala-D-ala + 4 ATP + H2O → generic peptidoglycan (mass) + Bactoprenyl diphosphate + 0.5 D-Alanine + 4 ADP + 4 Phosphate  (cytosol)

84. (E)-Octaprenyl-Diphosphate:Isopentenyl-Diphosphate Octaprenyltranstransferase, EC 2.5.1.-, 2.5.1.84, 2.5.1.85
   Isopentenyldiphosphate + Farnesylfarnesylgeraniol → Solanesyl diphosphate + PPi + H+  (cytosol)

85. OPPSYN-RXN, EC 2.5.1.-
   Solanesyl diphosphate + Isopentenyldiphosphate → PPi + H+ + (2E,6E,10E,14E,18E,22E,26E,30E,34E)-3,7,11,15,19,23,27,31,35,39-decamethyltetraconta-2,6,10,14,18,22,26,30,34,38-decaen-1-yl diphosphate  (cytosol)

86. undecaprenyl-diphosphate synthase
   (2E,6E,10E,14E,18E,22E,26E,30E,34E)-3,7,11,15,19,23,27,31,35,39-decamethyltetraconta-2,6,10,14,18,22,26,30,34,38-decaen-1-yl diphosphate + Isopentenyldiphosphate → PPi + H+ + Bactoprenyl diphosphate  (cytosol)

87. Cyanoglycoside glucohydrolase, EC 3.2.1.21
   Cyanoglycoside + H2O ⇌ Cyanohydrin + D-Glucose  (cytosol)
   Genes: now:GBF35_11770 or noa:BKM31_32915

88. B-Galactosidase, EC 3.2.1.108, 3.2.1.23
   Galactose + D-Glucose → LACT + H2O  (cytosol)
   Genes: bbf:BBB_0459

89. UDPglucose:(S)-4-hydroxymandelonitrile beta-D-glucosyltransferase, EC 2.4.1.178, 2.4.1.63, 2.4.1.85
   UDP-glucose + Cyanohydrin ⇌ Cyanoglycoside + UDP  (cytosol)

90. rxn41785_c, EC 1.17.1.11
   NAD + 2 Formate + 2 Oxidized-ferredoxins ⇌ NADH + 2 CO2 + H+ + 2 Reduced-ferredoxins  (cytosol)

91. rxn41598_c, EC 1.18.6.2
   40 H2O + 40 ATP + N2 + 12 Reduced-ferredoxins ⇌ 40 ADP + 40 Phosphate + 2 NH3 + 26 H+ + 3 H2 + 12 Oxidized-ferredoxins  (cytosol)